2-Oxocarboxylic acid metabolism - Pantoea sp. PSNIH2
KEGG pathway panp01210
Organism: Pantoea sp. PSNIH2 (Prokaryotes > Bacteria > Enterobacteria > Pantoea)
Genes are placed on KEGG's reference pathway by orthology. The organism may not use every step.
Class: Pathway map

2-Oxocarboxylic acids, also called 2-oxo acids and alpha-keto acids, are the most elementary set of metabolites that includes pyruvate (2-oxopropanoate), 2-oxobutanoate, oxaloacetate (2-oxosuccinate) and 2-oxoglutarate. This diagram illustrates the architecture of chain extension and modification reaction modules for 2-oxocarboxylic acids. The chain extension module RM001 is a tricarboxylic pathway where acetyl-CoA derived carbon is used to extend the chain length by one. The chain modification modules RM002 (including RM032) and RM033, together with a reductive amination step (RC00006 or RC00036), generate basic and branched-chain amino acids, respectively. The modification module RM030 is used in the biosynthesis of glucosinolates, a class of plant secondary metabolites, for conversion to oxime followed by addition of thio-glucose moiety. Furthermore, the chain extension from 2-oxoadipate to 2-oxosuberate is followed by coenzyme B biosynthesis in methonogenic archaea.

Valine/isoleucine biosynthesis, pyruvate => valine / 2-oxobutanoate => isoleucine (module M00019, complete in this genome):
(1) Pyruvate => (S)-2-Acetolactate. (S)-2-Acetolactate + CO2 <=> 2 Pyruvate (R00226, EC 2.2.1.6). Catalysed by acetolactate synthase I/II/III large subunit: PSNIH2_01805, PSNIH2_14505, PSNIH2_16690, PSNIH2_17360; acetolactate synthase I/III small subunit: ilvH (PSNIH2_14500); acetolactate synthase II small subunit: ilvM (PSNIH2_16685).
(2) (S)-2-Acetolactate <=> 3-Hydroxy-3-methyl-2-oxobutanoic acid (R05071, EC 1.1.1.86). Catalysed by ketol-acid reductoisomerase: PSNIH2_16660.
(3) 3-Hydroxy-3-methyl-2-oxobutanoic acid => (R)-2,3-Dihydroxy-3-methylbutanoate. (R)-2,3-Dihydroxy-3-methylbutanoate + NADP+ <=> 3-Hydroxy-3-methyl-2-oxobutanoic acid + NADPH + H+ (R04440, EC 1.1.1.86). Catalysed by ketol-acid reductoisomerase: PSNIH2_16660.
  Alternative to steps 2-3: (S)-2-Acetolactate => (R)-2,3-Dihydroxy-3-methylbutanoate. (R)-2,3-Dihydroxy-3-methylbutanoate + NADP+ <=> (S)-2-Acetolactate + NADPH + H+ (R04439, EC 1.1.1.86). Catalysed by ketol-acid reductoisomerase: PSNIH2_16660.
(4) (R)-2,3-Dihydroxy-3-methylbutanoate => 3-Methyl-2-oxobutanoic acid. (R)-2,3-Dihydroxy-3-methylbutanoate <=> 3-Methyl-2-oxobutanoic acid + H2O (R04441, EC 4.2.1.9). Catalysed by dihydroxy-acid dehydratase: PSNIH2_16675.
(5) 3-Methyl-2-oxobutanoic acid <=> L-Valine. L-Valine + 2-Oxoglutarate <=> 3-Methyl-2-oxobutanoic acid + L-Glutamate (R01214, EC 2.6.1.42). Catalysed by branched-chain amino acid aminotransferase: PSNIH2_16680.
(6) New starting compound: 2-Oxobutanoate => (S)-2-Aceto-2-hydroxybutanoate. Pyruvate + 2-Oxobutanoate <=> (S)-2-Aceto-2-hydroxybutanoate + CO2 (R08648, EC 2.2.1.6). Catalysed by acetolactate synthase I/II/III large subunit: PSNIH2_01805, PSNIH2_14505, PSNIH2_16690, PSNIH2_17360; acetolactate synthase I/III small subunit: ilvH; acetolactate synthase II small subunit: ilvM.
(7) (S)-2-Aceto-2-hydroxybutanoate <=> (R)-3-Hydroxy-3-methyl-2-oxopentanoate (R05069, EC 1.1.1.86). Catalysed by ketol-acid reductoisomerase: PSNIH2_16660.
(8) (R)-3-Hydroxy-3-methyl-2-oxopentanoate => (R)-2,3-Dihydroxy-3-methylpentanoate. (R)-2,3-Dihydroxy-3-methylpentanoate + NADP+ <=> (R)-3-Hydroxy-3-methyl-2-oxopentanoate + NADPH + H+ (R05068, EC 1.1.1.86). Catalysed by ketol-acid reductoisomerase: PSNIH2_16660.
(9) (R)-2,3-Dihydroxy-3-methylpentanoate => (S)-3-Methyl-2-oxopentanoic acid. (R)-2,3-Dihydroxy-3-methylpentanoate <=> (S)-3-Methyl-2-oxopentanoic acid + H2O (R05070, EC 4.2.1.9). Catalysed by dihydroxy-acid dehydratase: PSNIH2_16675.
(10) (S)-3-Methyl-2-oxopentanoic acid <=> L-Isoleucine. L-Isoleucine + 2-Oxoglutarate <=> (S)-3-Methyl-2-oxopentanoic acid + L-Glutamate (R02199, EC 2.6.1.42). Catalysed by branched-chain amino acid aminotransferase: PSNIH2_16680.

Citrate cycle, first carbon oxidation, oxaloacetate => 2-oxoglutarate (module M00010, complete in this genome):
(1) Oxaloacetate + Acetyl-CoA => Citrate. Citrate + CoA <=> Acetyl-CoA + H2O + Oxaloacetate (R00351, EC 2.3.3.1). Catalysed by citrate synthase: gltA (PSNIH2_12030).
(2) Citrate => Isocitrate. Citrate <=> cis-Aconitate + H2O (R01325, EC 4.2.1.3). Catalysed by aconitate hydratase: PSNIH2_07585; aconitate hydratase 2 / 2-methylisocitrate dehydratase: PSNIH2_14285. Then: Isocitrate <=> cis-Aconitate + H2O (R01900, EC 4.2.1.3). Catalysed by aconitate hydratase: PSNIH2_07585; aconitate hydratase 2 / 2-methylisocitrate dehydratase: PSNIH2_14285. Alternatively: Citrate <=> Isocitrate (R01324, EC 4.2.1.3). Catalysed by aconitate hydratase: PSNIH2_07585; aconitate hydratase 2 / 2-methylisocitrate dehydratase: PSNIH2_14285.
(3) Isocitrate => 2-Oxoglutarate. Isocitrate + NADP+ <=> Oxalosuccinate + NADPH + H+ (R01899, EC 1.1.1.42). Catalysed by isocitrate dehydrogenase: PSNIH2_10055. Then: Oxalosuccinate <=> 2-Oxoglutarate + CO2 (R00268, EC 1.1.1.42). Catalysed by isocitrate dehydrogenase: PSNIH2_10055. Alternatively: Isocitrate + NADP+ <=> 2-Oxoglutarate + CO2 + NADPH + H+ (R00267, EC 1.1.1.42). Catalysed by isocitrate dehydrogenase: PSNIH2_10055.

Ornithine biosynthesis, glutamate => ornithine (module M00028, complete in this genome):
(1) L-Glutamate => N-Acetyl-L-glutamate. Acetyl-CoA + L-Glutamate <=> CoA + N-Acetyl-L-glutamate (R00259, EC 2.3.1.1). Catalysed by amino-acid N-acetyltransferase: PSNIH2_02200.
(2) N-Acetyl-L-glutamate => N-Acetyl-L-glutamate 5-phosphate. ATP + N-Acetyl-L-glutamate <=> ADP + N-Acetyl-L-glutamate 5-phosphate (R02649, EC 2.7.2.8). Catalysed by acetylglutamate kinase: PSNIH2_16795.
(3) N-Acetyl-L-glutamate 5-phosphate => N-Acetyl-L-glutamate 5-semialdehyde. N-Acetyl-L-glutamate 5-semialdehyde + Orthophosphate + NADP+ <=> N-Acetyl-L-glutamate 5-phosphate + NADPH + H+ (R03443, EC 1.2.1.38). Catalysed by N-acetyl-gamma-glutamyl-phosphate reductase: PSNIH2_16800.
(4) N-Acetyl-L-glutamate 5-semialdehyde => N-Acetylornithine. N-Acetylornithine + 2-Oxoglutarate <=> N-Acetyl-L-glutamate 5-semialdehyde + L-Glutamate (R02283, EC 2.6.1.11). Catalysed by acetylornithine/N-succinyldiaminopimelate aminotransferase: argD (PSNIH2_18990).
(5) N-Acetylornithine => L-Ornithine. N-Acetylornithine + H2O <=> Acetate + L-Ornithine (R00669, EC 3.5.1.16). Catalysed by acetylornithine deacetylase: PSNIH2_16805.

Leucine biosynthesis, 2-oxoisovalerate => 2-oxoisocaproate (module M00432, complete in this genome):
(1) 3-Methyl-2-oxobutanoic acid + Acetyl-CoA => alpha-Isopropylmalate. alpha-Isopropylmalate + CoA <=> Acetyl-CoA + 3-Methyl-2-oxobutanoic acid + H2O (R01213, EC 2.3.3.13). Catalysed by 2-isopropylmalate synthase: PSNIH2_14510.
(2) alpha-Isopropylmalate => (2R,3S)-3-Isopropylmalate. alpha-Isopropylmalate <=> 2-Isopropylmaleate + H2O (R03968, EC 4.2.1.33). Catalysed by 3-isopropylmalate/(R)-2-methylmalate dehydratase large subunit: PSNIH2_14520; 3-isopropylmalate/(R)-2-methylmalate dehydratase small subunit: leuD (PSNIH2_14525). Then: (2R,3S)-3-Isopropylmalate <=> 2-Isopropylmaleate + H2O (R04001, EC 4.2.1.33). Catalysed by 3-isopropylmalate/(R)-2-methylmalate dehydratase large subunit: PSNIH2_14520; 3-isopropylmalate/(R)-2-methylmalate dehydratase small subunit: leuD.
(3) (2R,3S)-3-Isopropylmalate => 4-Methyl-2-oxopentanoate. (2R,3S)-3-Isopropylmalate + NAD+ <=> (2S)-2-Isopropyl-3-oxosuccinate + NADH + H+ (R04426, EC 1.1.1.85). Catalysed by 3-isopropylmalate dehydrogenase: PSNIH2_14515. Then: 4-Methyl-2-oxopentanoate + CO2 <=> (2S)-2-Isopropyl-3-oxosuccinate (R01652). Non-enzymatic.

Ectoine biosynthesis, aspartate => ectoine (module M00033, partly present):
(1) L-Aspartate => 4-Phospho-L-aspartate. ATP + L-Aspartate <=> ADP + 4-Phospho-L-aspartate (R00480, EC 2.7.2.4). Catalysed by aspartate kinase: PSNIH2_19580.
(2) 4-Phospho-L-aspartate => L-Aspartate 4-semialdehyde. L-Aspartate 4-semialdehyde + Orthophosphate + NADP+ <=> 4-Phospho-L-aspartate + NADPH + H+ (R02291, EC 1.2.1.11). Catalysed by aspartate-semialdehyde dehydrogenase: PSNIH2_18735.
(3) L-Aspartate 4-semialdehyde => L-2,4-Diaminobutanoate. L-Glutamate + L-Aspartate 4-semialdehyde <=> 2-Oxoglutarate + L-2,4-Diaminobutanoate (R06977, EC 2.6.1.76). Catalysed by diaminobutyrate-2-oxoglutarate transaminase: PSNIH2_00030.
(4) L-2,4-Diaminobutanoate => N(gamma)-Acetyldiaminobutyrate. Reaction R06978. No gene is listed for this step.
(5) N(gamma)-Acetyldiaminobutyrate => Ectoine. Reaction R06979. No gene is listed for this step.

Isoleucine biosynthesis, pyruvate => 2-oxobutanoate (module M00535, partly present):
(1) Pyruvate => (R)-2-Methylmalate. Reaction R07399. No gene is listed for this step.
(2) (R)-2-Methylmalate => 2-Methylmaleate. (R)-2-Methylmalate <=> 2-Methylmaleate + H2O (R03896, EC 4.2.1.35). Catalysed by 3-isopropylmalate/(R)-2-methylmalate dehydratase large subunit: PSNIH2_14520; 3-isopropylmalate/(R)-2-methylmalate dehydratase small subunit: leuD.
(3) 2-Methylmaleate => D-erythro-3-Methylmalate. 2-Methylmaleate + H2O <=> D-erythro-3-Methylmalate (R03898, EC 4.2.1.35). Catalysed by 3-isopropylmalate/(R)-2-methylmalate dehydratase large subunit: PSNIH2_14520; 3-isopropylmalate/(R)-2-methylmalate dehydratase small subunit: leuD.
(4) D-erythro-3-Methylmalate => 2-Oxobutanoate. 2-Oxobutanoate + CO2 + NADH + H+ <=> D-erythro-3-Methylmalate + NAD+ (R00994, EC 1.1.1.85). Catalysed by 3-isopropylmalate dehydrogenase: PSNIH2_14515.

Further reactions:
  2-Oxoglutarate <=> L-Glutamate. L-Alanine + 2-Oxoglutarate <=> Pyruvate + L-Glutamate (R00258, EC 2.6.1.2). Catalysed by alanine-synthesizing transaminase: PSNIH2_04280.
  Links 2-Oxoglutarate + L-Phenylalanine and L-Glutamate + Phenylpyruvate. L-Phenylalanine + 2-Oxoglutarate <=> Phenylpyruvate + L-Glutamate (R00694, EC 2.6.1.1). Catalysed by aspartate aminotransferase: PSNIH2_10945.
  Links 2-Oxoglutarate + L-Tyrosine and L-Glutamate + 3-(4-Hydroxyphenyl)pyruvate. L-Tyrosine + 2-Oxoglutarate <=> 3-(4-Hydroxyphenyl)pyruvate + L-Glutamate (R00734, EC 2.6.1.1). Catalysed by aspartate aminotransferase: PSNIH2_10945.
  2-Oxoglutarate => Succinyl-CoA. 2-Oxoglutarate + CoA + NAD+ <=> Succinyl-CoA + CO2 + NADH + H+ (R08549, EC 1.2.1.105). Catalysed by 2-oxoglutarate dehydrogenase E1 component: PSNIH2_12005; dihydrolipoyl dehydrogenase: PSNIH2_14305; 2-oxoglutarate dehydrogenase E2 component (dihydrolipoamide succinyltransferase): PSNIH2_12000.
  2-Oxoadipate => Glutaryl-CoA. 2-Oxoadipate + CoA + NAD+ <=> Glutaryl-CoA + CO2 + NADH + H+ (R01933, EC 1.2.1.-). Catalysed by dihydrolipoyl dehydrogenase: PSNIH2_14305; 2-oxoglutarate dehydrogenase E2 component (dihydrolipoamide succinyltransferase): PSNIH2_12000.
  Pyruvate => Acetyl-CoA. Pyruvate + CoA + NAD+ <=> Acetyl-CoA + CO2 + NADH + H+ (R00209, EC 1.2.1.104). Catalysed by pyruvate dehydrogenase E1 component: aceE (PSNIH2_14315); dihydrolipoyl dehydrogenase: PSNIH2_14305; pyruvate dehydrogenase E2 component (dihydrolipoyllysine-residue acetyltransferase): aceF (PSNIH2_14310).
  (S)-2-Acetolactate => (R)-Acetoin. (S)-2-Acetolactate <=> (R)-Acetoin + CO2 (R02948, EC 4.1.1.5). Catalysed by acetolactate decarboxylase: PSNIH2_17365.
  3-Methyl-2-oxobutanoic acid => 2-Methylpropanoyl-CoA. 3-Methyl-2-oxobutanoic acid + CoA + NAD+ <=> 2-Methylpropanoyl-CoA + CO2 + NADH + H+ (R01210, EC 1.2.1.25). Catalysed by dihydrolipoyl dehydrogenase: PSNIH2_14305.
  2-Oxobutanoate <=> (S)-2-Aminobutanoate. (S)-2-Aminobutanoate + 2-Oxoglutarate <=> 2-Oxobutanoate + L-Glutamate (R10991, EC 2.6.1.42). Catalysed by branched-chain amino acid aminotransferase: PSNIH2_16680.
  (S)-3-Methyl-2-oxopentanoic acid => (S)-2-Methylbutanoyl-CoA. (S)-3-Methyl-2-oxopentanoic acid + CoA + NAD+ <=> (S)-2-Methylbutanoyl-CoA + CO2 + NADH + H+ (R03171, EC 1.2.1.25). Catalysed by dihydrolipoyl dehydrogenase: PSNIH2_14305.
  Oxaloacetate <=> L-Aspartate. L-Aspartate + 2-Oxoglutarate <=> Oxaloacetate + L-Glutamate (R00355, EC 2.6.1.1). Catalysed by aspartate aminotransferase: PSNIH2_10945.
  alpha-Isopropylmalate => (2R,3S)-3-Isopropylmalate. (2R,3S)-3-Isopropylmalate <=> alpha-Isopropylmalate (R10170, EC 4.2.1.33). Catalysed by 3-isopropylmalate/(R)-2-methylmalate dehydratase large subunit: PSNIH2_14520; 3-isopropylmalate/(R)-2-methylmalate dehydratase small subunit: leuD.
  (2R,3S)-3-Isopropylmalate => 4-Methyl-2-oxopentanoate. (2R,3S)-3-Isopropylmalate + NAD+ <=> 4-Methyl-2-oxopentanoate + CO2 + NADH + H+ (R10052, EC 1.1.1.85). Catalysed by 3-isopropylmalate dehydrogenase: PSNIH2_14515.
  4-Methyl-2-oxopentanoate <=> L-Leucine. L-Leucine + 2-Oxoglutarate <=> 4-Methyl-2-oxopentanoate + L-Glutamate (R01090, EC 2.6.1.42). Catalysed by branched-chain amino acid aminotransferase: PSNIH2_16680.
  4-Methyl-2-oxopentanoate => 3-Methylbutanoyl-CoA. 4-Methyl-2-oxopentanoate + CoA + NAD+ <=> 3-Methylbutanoyl-CoA + CO2 + NADH + H+ (R01651, EC 1.2.1.25). Catalysed by dihydrolipoyl dehydrogenase: PSNIH2_14305.
  2-(2'-Methylthio)ethylmalic acid <=> 3-(2'-Methylthio)ethylmalic acid (R08620, EC 4.2.1.170). Catalysed by 3-isopropylmalate/(R)-2-methylmalate dehydratase large subunit: PSNIH2_14520.
  Links 2-Oxo-5-methylthiopentanoic acid and Homomethionine. 2-Oxo-5-methylthiopentanoic acid + L-Amino acid <=> Homomethionine + 2-Oxo acid (R08622, EC 2.6.1.-). Catalysed by branched-chain amino acid aminotransferase: PSNIH2_16680.
  2-(3'-Methylthio)propylmalic acid <=> 3-(3'-Methylthio)propylmalic acid (R08624, EC 4.2.1.170). Catalysed by 3-isopropylmalate/(R)-2-methylmalate dehydratase large subunit: PSNIH2_14520.
  Links 2-Oxo-6-methylthiohexanoic acid and Dihomomethionine. 2-Oxo-6-methylthiohexanoic acid + L-Amino acid <=> Dihomomethionine + 2-Oxo acid (R08626, EC 2.6.1.-). Catalysed by branched-chain amino acid aminotransferase: PSNIH2_16680.
  2-(4'-Methylthio)butylmalic acid <=> 3-(4'-Methylthio)butylmalic acid (R08628, EC 4.2.1.170). Catalysed by 3-isopropylmalate/(R)-2-methylmalate dehydratase large subunit: PSNIH2_14520.
  2-(5'-Methylthio)pentylmalic acid <=> 3-(5'-Methylthio)pentylmalic acid (R08634, EC 4.2.1.170). Catalysed by 3-isopropylmalate/(R)-2-methylmalate dehydratase large subunit: PSNIH2_14520.
  2-(6'-Methylthio)hexylmalic acid <=> 3-(6'-Methylthio)hexylmalic acid (R08641, EC 4.2.1.170). Catalysed by 3-isopropylmalate/(R)-2-methylmalate dehydratase large subunit: PSNIH2_14520.
  2-(7'-Methylthio)heptylmalic acid <=> 3-(7'-Methylthio)heptylmalic acid (R08645, EC 4.2.1.170). Catalysed by 3-isopropylmalate/(R)-2-methylmalate dehydratase large subunit: PSNIH2_14520.

Modules complete in this genome:
  Valine/isoleucine biosynthesis, pyruvate => valine / 2-oxobutanoate => isoleucine (M00019)
  Ornithine biosynthesis, glutamate => ornithine (M00028)
  Citrate cycle, first carbon oxidation, oxaloacetate => 2-oxoglutarate (M00010)
  Citrate cycle, second carbon oxidation, 2-oxoglutarate => oxaloacetate (M00011)
  Leucine biosynthesis, 2-oxoisovalerate => 2-oxoisocaproate (M00432)
  Pyruvate oxidation, pyruvate => acetyl-CoA (M00307)
